One subsystem of gly_ana (SBRG/MetPath), a genome-scale metabolic model of Escherichia coli str. K-12 substr. MG1655: 10 reactions and 39 genes.

- Acetate + ATP <=> Acetyl phosphate + ADP in the cytosol. Acetate kinase (EC 2.7.2.1, 2.7.2.15), encoded by tdcD [b3115] or ackA [b2296] or purT [b1849].
- Acetyl-CoA + Phosphate <=> Acetyl phosphate + CoA in the cytosol. Phosphotransacetylase (EC 2.3.1.8), encoded by pta [b2297] or eutD [b2458].
- Acetate + ATP + CoA => Acetyl-CoA + AMP + Diphosphate in the cytosol. Acetyl-CoA synthetase (EC 6.2.1.1), encoded by acs [b4069].
- Acetaldehyde + CoA + NAD+ <=> Acetyl-CoA + H+ + NADH in the cytosol. Acetaldehyde dehydrogenase (acetylating) (EC 1.2.1.10), encoded by mhpF [b0351] or adhE [b1241].
- CoA + 2 Flavodoxin semi oxidized + Pyruvate <=> Acetyl-CoA + CO2 + 2 Flavodoxin reduced + H+ in the cytosol. Pyruvate synthase, encoded by (fldA [b0684] and ydbK [b1378]) or (fldB [b2895] and ydbK [b1378]).
- Ethanol + NAD+ <=> Acetaldehyde + H+ + NADH in the cytosol. Alcohol dehydrogenase (ethanol) (EC 1.1.1.1, 1.1.1.71), encoded by adhP [b1478] or adhE [b1241] or frmA [b0356].
- D-Lactate + NAD+ <=> H+ + NADH + Pyruvate in the cytosol. D-lactate dehydrogenase (EC 1.1.1.28), encoded by dld [b2133] or ldhA [b1380].
- CoA + Pyruvate => Acetyl-CoA + Formate in the cytosol. Pyruvate formate lyase (EC 2.3.1.54), encoded by (pflA [b0902] and pflB [b0903]) or (pflA [b0902] and tdcE [b3114]) or (pflD [b3951] and pflC [b3952]) or ((pflA [b0902] and pflB [b0903]) and grcA [b2579]).
- Formate + H+ => CO2 + H2 in the cytosol. Formate-hydrogen lyase, encoded by (fdhF [b4079] and (hyfA [b2481] and hyfB [b2482] and hyfC [b2483] and hyfD [b2484] and hyfE [b2485] and hyfF [b2486] and hyfG [b2487] and hyfH [b2488] and hyfI [b2489] and hyfJ [b2490])) or (fdhF [b4079] and (hycG [b2719] and hycF [b2720] and hycE [b2721] and hycD [b2722] and hycC [b2723] and hycB [b2724])). Closed in the default model.
- H+ + Oxaloacetate => CO2 + Pyruvate in the cytosol. Oxaloacetate decarboxylase (EC 1.1.1.38, 1.1.1.40, 4.1.1.3), encoded by eda [b1850].

Subsystem: Pyruvate Metabolism